One subsystem of 220684.0 (lanl/friendlyNets), a genome-scale metabolic model of Neobacillus drentensis: 21 reactions and 29 genes.
The model file names no subsystems; reactions are grouped by the subsystem or pathway that their identifiers have in BiGG, VMH, KEGG or MetaCyc, so a group may be only a fragment of its pathway.

1. ATP:D-ribulose 5-phosphotransferase, EC 2.7.1.16, 2.7.1.47
   D-Ribulose + ATP → D-Ribulose5-phosphate + ADP + H+  (cytosol)
   Genes: ULT56109.1

2. 5-Dehydro-4-deoxy-D-glucuronate ketol-isomerase, EC 5.3.1.17
   5-Dehydro-4-deoxy-D-glucuronate ⇌ 2,5-Diketo-3-deoxy-D-gluconate  (cytosol)
   Genes: ULT58186.1 or ULT56719.1 or ULT56093.1

3. 2-Dehydro-3-deoxy-D-gluconate:NAD+ 5-oxidoreductase, EC 1.1.1.125, 1.1.1.127
   2-keto-3-deoxygluconate + NAD ⇌ NADH + H+ + 2,5-Diketo-3-deoxy-D-gluconate  (cytosol)
   Genes: ULT58188.1 or ULT56092.1

4. D-xylose aldose-ketose-isomerase, EC 5.3.1.5
   Xylose ⇌ D-Lyxulose  (cytosol)
   Genes: ULT56162.1

5. ATP:D-xylulose 5-phosphotransferase, EC 2.7.1.17
   D-Lyxulose + ATP → D-Xylulose5-phosphate + ADP + H+  (cytosol)
   Genes: ULT56161.1

6. L-ribulose-5-phosphate 4-epimerase, EC 5.1.3.4
   L-ribulose-5-phosphate ⇌ D-Xylulose5-phosphate  (cytosol)
   Genes: ULT56108.1

7. UTP:alpha-D-glucose-1-phosphate uridylyltransferase, EC 2.7.7.9
   UTP + Glucose-1-phosphate → PPi + UDP-glucose  (cytosol)
   Genes: ULT57584.1 or ULT56784.1 or ULT56498.1 or ULT56212.1

8. UDP-glucose:NAD+ 6-oxidoreductase, EC 1.1.1.22
   H2O + 2 NAD + UDP-glucose ⇌ UDPglucuronate + 2 NADH + 3 H+  (cytosol)
   Genes: ULT59967.1 or ULT57519.1 or ULT57324.1

9. D-Galacturonate aldose-ketose-isomerase, EC 5.3.1.12
   D-Galacturonate ⇌ D-Tagaturonate  (cytosol)
   Genes: ULT57026.1 or ULT57976.1

10. D-Altronate:NAD+ 3-oxidoreductase, EC 1.1.1.58
   D-Altronate + NAD ⇌ NADH + H+ + D-Tagaturonate  (cytosol)
   Genes: ULT57024.1

11. D-Galacturonate aldose-ketose-isomerase, EC 5.3.1.12
   galacturonate ⇌ D-Tagaturonate  (cytosol)
   Genes: ULT57026.1 or ULT57976.1

12. 2,5-dioxopentanoate:NADP+ 5-oxidoreductase, EC 1.2.1.26, 1.2.1.3
   2,5-Dioxopentanoate + H2O + NADP → NADPH + 2-Oxoglutarate + 2 H+  (cytosol)
   Genes: ULT56121.1

13. ATP:L-xylulose 1-phosphotransferase, EC 2.7.1.5
   L-Lyxulose + ATP → L-Xylulose 1-phosphate + ADP + H+  (cytosol)
   Genes: ULT58266.1

14. D-altronate hydro-lyase (2-dehydro-3-deoxy-D-gluconate-forming), EC 4.2.1.7
   D-Altronate → H2O + 2-keto-3-deoxygluconate  (cytosol)
   Genes: ULT57023.1

15. D-Mannonate:NAD+ 5-oxidoreductase, EC 1.1.1.57
   D-Mannonate + NAD ⇌ D-Fructuronate + NADH + H+  (cytosol)
   Genes: ULT55209.1

16. D-glucuronate aldose-ketose-isomerase, EC 5.3.1.12
   Glucuronate ⇌ D-Fructuronate  (cytosol)
   Genes: ULT57026.1 or ULT57976.1

17. L-Arabitol:NADP+ 1-oxidoreductase, EC 1.1.1.21
   L-Lyxitol + NADP ⇌ NADPH + H+ + L-Arabinose  (cytosol)
   Genes: ULT59845.1 or ULT57011.1 or ULT57684.1

18. L-Arabinose aldose-ketose-isomerase, EC 5.3.1.4
   L-Arabinose ⇌ L-Ribulose  (cytosol)
   Genes: ULT56107.1

19. ATP:L-ribulose 5-phosphotransferase, EC 2.7.1.16
   ATP + L-Ribulose → ADP + H+ + L-ribulose-5-phosphate  (cytosol)
   Genes: ULT56109.1

20. D-mannonate hydro-lyase, EC 4.2.1.8
   D-Mannonate → H2O + 2-keto-3-deoxygluconate  (cytosol)
   Genes: ULT55211.1

21. L-lyxose aldose-ketose-isomerase, EC 5.3.1.-
   L-Lyxulose ⇌ L-Lyxose  (cytosol)
   Genes: ULT58267.1

Subsystem: Pentose and glucuronate interconversions